One subsystem of AGORA2 Escherichia coli DEC15C, a genome-scale metabolic model of Escherichia coli DEC15C, version 2.01: 204 reactions and 73 genes (part 2 of 2).

104. isotetradecanoyl-glycerol-3-phosphate O-acyltransferase, EC 2.3.1.15
   Glycerol 3-phosphate + H+ + fa1coa,Iso-C14:0 CoA Isotetradecanoyl-CoA → 1-isotetradecanoyl-sn-glycerol 3-phosphate (12-methyl-tridecanoyl, iso-C14) + CoA  (cytosol)
   Genes: (BE64_RS02505 or WP_001272796.1) or (BE64_RS18385 and BE64_RS07960)

105. isotetradecanoyl-1-acylglycerol-3-phosphate O-acyltransferase, EC 2.3.1.51
   1-isotetradecanoyl-sn-glycerol 3-phosphate (12-methyl-tridecanoyl, iso-C14) + fa1coa,Iso-C14:0 CoA Isotetradecanoyl-CoA → CoA + H+ + 1,2-diisotetradecanoyl-sn-glycerol 3-phosphate (12-methyl-tridecanoyl, iso-C14)  (cytosol)
   Genes: BE64_RS08135 or WP_000965712.1

106. isotetradecanoyl-phosphatidate cytidylyltransferase, EC 2.7.7.41
   CTP + H+ + 1,2-diisotetradecanoyl-sn-glycerol 3-phosphate (12-methyl-tridecanoyl, iso-C14) → CDP-1,2-diisotetradecanoylglycerol (12-methyl-tridecanoyl, iso-C14) + Diphosphate  (cytosol)
   Genes: WP_000922446.1 or BE64_RS23360 or BE64_RS16830

107. isotetradecanoyl-CDPdiacylglycerolsn-glycerol-3-phosphate 3-phosphatidyltransferase, EC 2.7.8.5
   CDP-1,2-diisotetradecanoylglycerol (12-methyl-tridecanoyl, iso-C14) + Glycerol 3-phosphate → CMP + H+ + Phosphatidylglycerophosphate (12-methyltridecanoyl, iso-C14)  (cytosol)
   Genes: WP_001160188.1 or BE64_RS13540 or BE64_RS16835

108. isotetradecanoyl-Phosphatidylglycerophosphate phosphohydrolase, EC 3.1.3.27
   H2O + Phosphatidylglycerophosphate (12-methyltridecanoyl, iso-C14) → Phosphatidylglycerol (12-methyltridecanoyl, iso-C14) + phosphate  (cytosol)
   Genes: (BE64_RS22425 or WP_000154044.1) or (WP_001256538.1 or BE64_RS17315)

109. isotetradecanoyl-CDPdiacylglycerol-serine O-phosphatidyltransferase, EC 2.7.8.8
   CDP-1,2-diisotetradecanoylglycerol (12-methyl-tridecanoyl, iso-C14) + L-serine → CMP + H+ + Phosphatidylserine (12-methyl-tridecanoyl, iso-C14)  (cytosol)
   Genes: BE64_RS10400

110. isotetradecanoyl-phosphatidylserine decarboxylase, EC 4.1.1.65
   H+ + Phosphatidylserine (12-methyl-tridecanoyl, iso-C14) → CO2 + Phosphatidylethanolamine (12-methyl-tridecanoyl, iso-C14)  (cytosol)
   Genes: WP_000933227.1 or BE64_RS01940

111. isopentadecanoyl-glycerol-3-phosphate O-acyltransferase, EC 2.3.1.15
   Glycerol 3-phosphate + H+ + fa3coa,Iso-C15:0 CoA Isopentadecanoyl-CoA → 1-isopentadecanoyl-sn-glycerol 3-phosphate (13-methyl-tetradecanoyl, iso-C15) + CoA  (cytosol)
   Genes: (WP_001272796.1 or BE64_RS02505) or (BE64_RS07960 and BE64_RS18385)

112. isopentadecanoyl-1-acylglycerol-3-phosphate O-acyltransferase, EC 2.3.1.51
   1-isopentadecanoyl-sn-glycerol 3-phosphate (13-methyl-tetradecanoyl, iso-C15) + fa3coa,Iso-C15:0 CoA Isopentadecanoyl-CoA → CoA + H+ + 1,2-diisopentadecanoyl-sn-glycerol 3-phosphate (13-methyl-tetradecanoyl, iso-C15)  (cytosol)
   Genes: BE64_RS08135 or WP_000965712.1

113. isopentadecanoyl-phosphatidate cytidylyltransferase, EC 2.7.7.41
   CTP + H+ + 1,2-diisopentadecanoyl-sn-glycerol 3-phosphate (13-methyl-tetradecanoyl, iso-C15) → CDP-1,2-diisopentadecanoylglycerol (13-methyl-tetradecanoyl, iso-C15) + Diphosphate  (cytosol)
   Genes: WP_000922446.1 or BE64_RS23360 or BE64_RS16830

114. isopentadecanoyl-CDPdiacylglycerolsn-glycerol-3-phosphate 3-phosphatidyltransferase, EC 2.7.8.5
   CDP-1,2-diisopentadecanoylglycerol (13-methyl-tetradecanoyl, iso-C15) + Glycerol 3-phosphate → CMP + H+ + Phosphatidylglycerophosphate (13-methyltetradecanoyl, iso-C15)  (cytosol)
   Genes: BE64_RS16835 or WP_001160188.1 or BE64_RS13540

115. isopentadecanoyl-Phosphatidylglycerophosphate phosphohydrolase, EC 3.1.3.27
   H2O + Phosphatidylglycerophosphate (13-methyltetradecanoyl, iso-C15) → Phosphatidylglycerol (13-methyltetradecanoyl, iso-C15) + phosphate  (cytosol)
   Genes: (WP_000154044.1 or BE64_RS22425) or (WP_001256538.1 or BE64_RS17315)

116. isopentadecanoyl-CDPdiacylglycerol-serine O-phosphatidyltransferase, EC 2.7.8.8
   CDP-1,2-diisopentadecanoylglycerol (13-methyl-tetradecanoyl, iso-C15) + L-serine → CMP + H+ + Phosphatidylserine (13-methyl-tetradecanoyl, iso-C15)  (cytosol)
   Genes: BE64_RS10400

117. isopentadecanoyl-phosphatidylserine decarboxylase, EC 4.1.1.65
   H+ + Phosphatidylserine (13-methyl-tetradecanoyl, iso-C15) → CO2 + Phosphatidylethanolamine (13-methyl-tetradecanoyl, iso-C15)  (cytosol)
   Genes: WP_000933227.1 or BE64_RS01940

118. isohexadecanoyl-glycerol-3-phosphate O-acyltransferase, EC 2.3.1.15
   Glycerol 3-phosphate + H+ + fa6coa,Iso-C16:0 CoA Isohexadecanoyl-CoA → 1-isohexadecanoyl-sn-glycerol 3-phosphate (14-methyl-pentadecanoyl, iso-C16) + CoA  (cytosol)
   Genes: (BE64_RS02505 or WP_001272796.1) or (BE64_RS18385 and BE64_RS07960)

119. isohexadecanoyl-1-acylglycerol-3-phosphate O-acyltransferase, EC 2.3.1.51
   1-isohexadecanoyl-sn-glycerol 3-phosphate (14-methyl-pentadecanoyl, iso-C16) + fa6coa,Iso-C16:0 CoA Isohexadecanoyl-CoA → CoA + H+ + 1,2-diisohexadecanoyl-sn-glycerol 3-phosphate (14-methyl-pentadecanoyl, iso-C16)  (cytosol)
   Genes: BE64_RS08135 or WP_000965712.1

120. isohexadecanoyl-phosphatidate cytidylyltransferase, EC 2.7.7.41
   CTP + H+ + 1,2-diisohexadecanoyl-sn-glycerol 3-phosphate (14-methyl-pentadecanoyl, iso-C16) → CDP-1,2-diisohexadecanoylglycerol (14-methyl-pentadecanoyl, iso-C16) + Diphosphate  (cytosol)
   Genes: WP_000922446.1 or BE64_RS23360 or BE64_RS16830

121. isohexadecanoyl-CDPdiacylglycerolsn-glycerol-3-phosphate 3-phosphatidyltransferase, EC 2.7.8.5
   CDP-1,2-diisohexadecanoylglycerol (14-methyl-pentadecanoyl, iso-C16) + Glycerol 3-phosphate → CMP + H+ + Phosphatidylglycerophosphate (14-methylpentadecanoyl, iso-C16)  (cytosol)
   Genes: BE64_RS16835 or BE64_RS13540 or WP_001160188.1

122. isohexadecanoyl-Phosphatidylglycerophosphate phosphohydrolase, EC 3.1.3.27
   H2O + Phosphatidylglycerophosphate (14-methylpentadecanoyl, iso-C16) → Phosphatidylglycerol (14-methylpentadecanoyl, iso-C16) + phosphate  (cytosol)
   Genes: (BE64_RS22425 or WP_000154044.1) or (BE64_RS17315 or WP_001256538.1)

123. isohexadecanoyl-CDPdiacylglycerol-serine O-phosphatidyltransferase, EC 2.7.8.8
   CDP-1,2-diisohexadecanoylglycerol (14-methyl-pentadecanoyl, iso-C16) + L-serine → CMP + H+ + Phosphatidylserine (14-methyl-pentadecanoyl, iso-C16)  (cytosol)
   Genes: BE64_RS10400

124. isohexadecanoyl-phosphatidylserine decarboxylase, EC 4.1.1.65
   H+ + Phosphatidylserine (14-methyl-pentadecanoyl, iso-C16) → CO2 + Phosphatidylethanolamine (14-methyl-pentadecanoyl, iso-C16)  (cytosol)
   Genes: WP_000933227.1 or BE64_RS01940

125. isoheptadecanoyl-glycerol-3-phosphate O-acyltransferase, EC 2.3.1.15
   Glycerol 3-phosphate + fa11coa, Iso-C17:0 CoA Isoheptadecanoyl-CoA → 1-isoheptadecanoyl-sn-glycerol 3-phosphate (15-methyl-hexadecanoyl, iso-C17) + CoA  (cytosol)
   Genes: (WP_001272796.1 or BE64_RS02505) or (BE64_RS07960 and BE64_RS18385)

126. isoheptadecanoyl-1-acylglycerol-3-phosphate O-acyltransferase, EC 2.3.1.51
   1-isoheptadecanoyl-sn-glycerol 3-phosphate (15-methyl-hexadecanoyl, iso-C17) + fa11coa, Iso-C17:0 CoA Isoheptadecanoyl-CoA → CoA + 1,2-diisoheptadecanoyl-sn-glycerol 3-phosphate (15-methyl-hexadecanoyl, iso-C17)  (cytosol)
   Genes: WP_000965712.1 or BE64_RS08135

127. isoheptadecanoyl-phosphatidate cytidylyltransferase, EC 2.7.7.41
   CTP + H+ + 1,2-diisoheptadecanoyl-sn-glycerol 3-phosphate (15-methyl-hexadecanoyl, iso-C17) → CDP-1,2-diisoheptadecanoylglycerol (15-methyl-hexadecanoyl, iso-C17) + Diphosphate  (cytosol)
   Genes: BE64_RS16830 or BE64_RS23360 or WP_000922446.1

128. isoheptadecanoyl-CDPdiacylglycerolsn-glycerol-3-phosphate 3-phosphatidyltransferase, EC 2.7.8.5
   CDP-1,2-diisoheptadecanoylglycerol (15-methyl-hexadecanoyl, iso-C17) + Glycerol 3-phosphate → CMP + H+ + Phosphatidylglycerophosphate (15-methyl-hexadecanoyl, iso-C17)  (cytosol)
   Genes: BE64_RS16835 or BE64_RS13540 or WP_001160188.1

129. isoheptadecanoyl-Phosphatidylglycerophosphate phosphohydrolase, EC 3.1.3.27
   H2O + Phosphatidylglycerophosphate (15-methyl-hexadecanoyl, iso-C17) → Phosphatidylglycerol (15-methyl-hexadecanoyl, iso-C17) + phosphate  (cytosol)
   Genes: (WP_000154044.1 or BE64_RS22425) or (BE64_RS17315 or WP_001256538.1)

130. isoheptadecanoyl-CDPdiacylglycerol-serine O-phosphatidyltransferase, EC 2.7.8.8
   CDP-1,2-diisoheptadecanoylglycerol (15-methyl-hexadecanoyl, iso-C17) + L-serine → CMP + H+ + Phosphatidylserine (15-methyl-hexadecanoyl, iso-C17)  (cytosol)
   Genes: BE64_RS10400

131. isoheptadecanoyl-phosphatidylserine decarboxylase, EC 4.1.1.65
   H+ + Phosphatidylserine (15-methyl-hexadecanoyl, iso-C17) → CO2 + Phosphatidylethanolamine (15-methyl-hexadecanoyl, iso-C17)  (cytosol)
   Genes: BE64_RS01940 or WP_000933227.1

132. Glycerol-3-Phosphate Dehydrogenase (NAD), EC 1.1.1.94
   Glycerol 3-phosphate + NAD+ ⇌ Dihydroxyacetone phosphate + H+ + NADH  (cytosol)
   Genes: BE64_RS05275 or BE64_RS05275

133. Alkaline Phosphatase, EC 3.1.3.1
   Dihydroxyacetone phosphate + H2O → glycerone + phosphate  (cytosol)
   Genes: (BE64_RS22590 or WP_001351506.1) or WP_000114237.1

134. Acyl-CoA:glycerone-phosphate O-acyltransferase
   Acyl coenzyme A + Dihydroxyacetone phosphate ⇌ 1-acylglycerone 3-phosphate(2-) + CoA + H+  (cytosol)
   Genes: WP_001122789.1 or BE64_RS02700

135. glycerol-3-phosphate dehydrogenase (NADP), EC 1.1.1.94
   Glycerol 3-phosphate + NADP+ → Dihydroxyacetone phosphate + H+ + NADPH  (cytosol)
   Genes: BE64_RS05275 or BE64_RS05275

136. glycerol-3-phosphate dehydrogenase (ubiquinone-8), EC 1.1.99.5
   Glycerol 3-phosphate + Ubiquinone-8 → Dihydroxyacetone phosphate + Ubiquinol-8  (cytosol)
   Genes: WP_000448139.1

137. glycerol-3-phosphate dehydrogenase (menaquinone-8), EC 1.1.99.5
   Glycerol 3-phosphate + Menaquinone 8 → Dihydroxyacetone phosphate + Menaquinol 8  (cytosol)
   Genes: BE64_RS06220 or ((WP_001209921.1 or BE64_RS11960) and (WP_000857257.1 or BE64_RS11965))

138. glycerol-3-phosphate dehydrogenase (demethylmenaquinone-8), EC 1.1.99.5
   2-Demethylmenaquinone 8 + Glycerol 3-phosphate → 2-Demethylmenaquinol 8 + Dihydroxyacetone phosphate  (cytosol)
   Genes: BE64_RS06220 or ((BE64_RS11960 or WP_001209921.1) and (WP_000857257.1 or BE64_RS11965))

139. glycerol 3 phosphate dehydrogenase FAD irreversible
   FAD + Glycerol 3-phosphate → Dihydroxyacetone phosphate + FADH2  (cytosol)
   Genes: (WP_001209921.1 or BE64_RS11960) or BE64_RS06220 or (WP_000857257.1 or BE64_RS11965) or WP_000448139.1

140. Glycerol:NADP+ Oxidoreductase, EC 1.1.1.72
   Glycerol + NADP+ ⇌ D-Glyceraldehyde + H+ + NADPH  (cytosol)
   Genes: WP_001058807.1

141. Phosphatidylserine syntase (n-C14:0), EC 2.7.8.8
   CDP-1,2-ditetradecanoylglycerol + L-serine → CMP + H+ + phosphatidylserine (ditetradecanoyl, n-C14:0)  (cytosol)
   Genes: BE64_RS10400

142. Phosphatidylserine decarboxylase (n-C14:0), EC 4.1.1.65
   H+ + phosphatidylserine (ditetradecanoyl, n-C14:0) → CO2 + phosphatidylethanolamine (ditetradecanoyl, n-C14:0)  (cytosol)
   Genes: WP_000933227.1 or BE64_RS01940

143. N-Acyl-L-amino-acid amidohydrolase
   N-Acyl-L-amino acid + H2O ⇌ R total + H+ + L-2-Amino acid  (cytosol)
   Genes: WP_001277801.1

144. 6-carboxyhexanoate-CoA ligase, EC 6.2.1.14
   ATP + CoA + Pimelate → AMP + Pimeloyl-CoA + Diphosphate  (cytosol)

145. diacylglycerol kinase (n-C12:0), EC 2.7.1.107
   1,2-Diacyl-sn-glycerol (didodecanoyl, n-C12:0) + ATP → ADP + H+ + 1,2-didodecanoyl-sn-glycerol 3-phosphate  (cytosol)
   Genes: BE64_RS02500 or WP_000002907.1

146. diacylglycerol kinase (n-C14:0), EC 2.7.1.107
   1,2-Diacyl-sn-glycerol (ditetradecanoyl, n-C14:0) + ATP → ADP + H+ + 1,2-ditetradecanoyl-sn-glycerol 3-phosphate  (cytosol)
   Genes: WP_000002907.1 or BE64_RS02500

147. diacylglycerol kinase (n-C14:1), EC 2.7.1.107
   1,2-Diacyl-sn-glycerol (ditetradec-7-enoyl, n-C14:1) + ATP → ADP + H+ + 1,2-ditetradec-7-enoyl-sn-glycerol 3-phosphate  (cytosol)
   Genes: BE64_RS02500 or WP_000002907.1

148. diacylglycerol kinase (n-C16:0), EC 2.7.1.107
   1,2-Diacyl-sn-glycerol (dihexadecanoyl, n-C16:0) + ATP → ADP + H+ + 1,2-dihexadecanoyl-sn-glycerol 3-phosphate  (cytosol)
   Genes: BE64_RS02500 or WP_000002907.1

149. diacylglycerol kinase (n-C16:1), EC 2.7.1.107
   1,2-Diacyl-sn-glycerol (dihexadec-9-enoyl, n-C16:1) + ATP → ADP + H+ + 1,2-dihexadec-9-enoyl-sn-glycerol 3-phosphate  (cytosol)
   Genes: BE64_RS02500 or WP_000002907.1

150. diacylglycerol kinase (n-C18:0), EC 2.7.1.107
   1,2-Diacyl-sn-glycerol (dioctadecanoyl, n-C18:0) + ATP → ADP + H+ + 1,2-dioctadecanoyl-sn-glycerol 3-phosphate  (cytosol)
   Genes: WP_000002907.1 or BE64_RS02500

151. diacylglycerol kinase (n-C18:1), EC 2.7.1.107
   1,2-Diacyl-sn-glycerol (dioctadec-11-enoyl, n-C18:1) + ATP → ADP + H+ + 1,2-dioctadec-11-enoyl-sn-glycerol 3-phosphate  (cytosol)
   Genes: BE64_RS02500 or WP_000002907.1

152. Ethanolamine-Phosphate Cytidylyltransferase, EC 2.7.7.14
   (2-Aminoethyl)phosphonate + CTP + H+ → CMP-2-aminoethylphosphonate + Diphosphate  (cytosol)
   Genes: BE64_RS21440

153. Glycerophosphodiester Phosphodiesterase (Glycerophosphocholine), EC 3.1.4.2, 3.1.4.46
   sn-Glycero-3-phosphocholine + H2O → Choline + Glycerol 3-phosphate + H+  (cytosol)
   Genes: (WP_000768973.1 or BE64_RS06115 or WP_000073602.1) or BE64_RS11975

154. Choline dehydrogenase (NADP)
   Choline + NADP+ ⇌ betaine aldehyde + H+ + NADPH  (cytosol)
   Genes: WP_001443420.1 or BE64_RS05380 or BE64_RS01405 or BE64_RS22840 or WP_000737352.1 or BE64_RS16335 or BE64_RS17500

155. Phosphatidylcholine:Sterol O-Acyltransferase, EC 2.3.1.43
   cholesterol + Phosphatidylcholine → lysophosphatidylcholine + cholesterol ester  (cytosol)
   Genes: BE64_RS20790 or WP_000524967.1 or WP_000118833.1

156. Lysolecithin 2,3-acylmutase
   2-Acyl-Sn-Glycero-3-Phosphocholine ⇌ lysophosphatidylcholine  (cytosol)
   Genes: WP_000071134.1 or BE64_RS07360

157. anteisoheptadecanoyl-Diacylglycerol kinase, EC 2.7.1.107
   1,2-Dianteisoheptadecanoyl-sn-glycerol + ATP → ADP + H+ + 1,2-dianteisoheptadecanoyl-sn-glycerol 3-phosphate (14-methyl-hexadecanoyl, anteiso-C17)  (cytosol)
   Genes: WP_000002907.1 or BE64_RS02500

158. anteisopentadecanoyl-Diacylglycerol kinase, EC 2.7.1.107
   1,2-Dianteisopentadecanoyl-sn-glycerol + ATP → ADP + H+ + 1,2-dianteisopentadecanoyl-sn-glycerol 3-phosphate (12-methyl-tetradecanoyl, anteiso-C15)  (cytosol)
   Genes: BE64_RS02500 or WP_000002907.1

159. isoheptadecanoyl-Diacylglycerol kinase, EC 2.7.1.107
   1,2-Diisoheptadecanoyl-sn-glycerol + ATP → ADP + H+ + 1,2-diisoheptadecanoyl-sn-glycerol 3-phosphate (15-methyl-hexadecanoyl, iso-C17)  (cytosol)
   Genes: WP_000002907.1 or BE64_RS02500

160. isohexadecanoyl-Diacylglycerol kinase, EC 2.7.1.107
   1,2-Diisohexadecanoyl-sn-glycerol + ATP → ADP + H+ + 1,2-diisohexadecanoyl-sn-glycerol 3-phosphate (14-methyl-pentadecanoyl, iso-C16)  (cytosol)
   Genes: WP_000002907.1 or BE64_RS02500

161. isopentadecanoyl-Diacylglycerol kinase, EC 2.7.1.107
   1,2-Diisopentadecanoyl-sn-glycerol + ATP → ADP + H+ + 1,2-diisopentadecanoyl-sn-glycerol 3-phosphate (13-methyl-tetradecanoyl, iso-C15)  (cytosol)
   Genes: WP_000002907.1 or BE64_RS02500

162. isotetradecanoyl-Diacylglycerol kinase, EC 2.7.1.107
   1,2-Diisotetradecanoyl-sn-glycerol + ATP → ADP + H+ + 1,2-diisotetradecanoyl-sn-glycerol 3-phosphate (12-methyl-tridecanoyl, iso-C14)  (cytosol)
   Genes: WP_000002907.1 or BE64_RS02500

163. Lysophospholipase L1 (2-acylglycerophosphoethanolamine, n-C12:0), EC 3.1.1.5
   1-Acyl-sn-glycero-3-phosphoethanolamine (n-C12:0) + H2O → laurate + sn-Glycero-3-phosphoethanolamine + H+  (cytosol)
   Genes: WP_000487654.1 or BE64_RS03885

164. Glycerophosphodiester phosphodiesterase (Glycerophosphoethanolamine), EC 3.1.4.46
   sn-Glycero-3-phosphoethanolamine + H2O → Ethanolamine + Glycerol 3-phosphate + H+  (cytosol)
   Genes: (WP_000768973.1 or WP_000073602.1 or BE64_RS06115) or BE64_RS11975

165. Lysophospholipase L1 (2-acylglycerophosphoethanolamine, n-C14:0), EC 3.1.1.5
   1-Acyl-sn-glycero-3-phosphoethanolamine (n-C14:0) + H2O → sn-Glycero-3-phosphoethanolamine + H+ + tetradecanoate (n-C14:0)  (cytosol)
   Genes: BE64_RS03885 or WP_000487654.1

166. Lysophospholipase L1 (2-acylglycerophosphoethanolamine, n-C14:1), EC 3.1.1.5
   1-Acyl-sn-glycero-3-phosphoethanolamine (n-C14:1) + H2O → sn-Glycero-3-phosphoethanolamine + H+ + tetradecenoate (n-C14:1)  (cytosol)
   Genes: BE64_RS03885 or WP_000487654.1

167. Lysophospholipase L1 (2-acylglycerophosphoethanolamine, n-C16:0), EC 3.1.1.5
   1-Acyl-sn-glycero-3-phosphoethanolamine (n-C16:0) + H2O → sn-Glycero-3-phosphoethanolamine + H+ + Hexadecanoate (n-C16:0)  (cytosol)
   Genes: BE64_RS03885 or WP_000487654.1

168. Lysophospholipase L1 (2-acylglycerophosphoethanolamine, n-C16:1), EC 3.1.1.5
   1-Acyl-sn-glycero-3-phosphoethanolamine (n-C16:1) + H2O → sn-Glycero-3-phosphoethanolamine + H+ + Hexadecenoate (n-C16:1)  (cytosol)
   Genes: WP_000487654.1 or BE64_RS03885

169. Lysophospholipase L1 (2-acylglycerophosphoethanolamine, n-C18:0), EC 3.1.1.5
   1-Acyl-sn-glycero-3-phosphoethanolamine (n-C18:0) + H2O → sn-Glycero-3-phosphoethanolamine + H+ + octadecanoate (n-C18:0)  (cytosol)
   Genes: BE64_RS03885 or WP_000487654.1

170. Lysophospholipase L1 (2-acylglycerophosphoethanolamine, n-C18:1), EC 3.1.1.5
   1-Acyl-sn-glycero-3-phosphoethanolamine (n-C18:1) + H2O → sn-Glycero-3-phosphoethanolamine + H+ + octadecenoate (n-C18:1)  (cytosol)
   Genes: WP_000487654.1 or BE64_RS03885

171. Lysophospholipase L1 (2-acylglycerophosphoglycerol, n-C12:0), EC 3.1.1.5
   1-Acyl-sn-glycero-3-phosphoglycerol (n-C12:0) + H2O → laurate + Glycerophosphoglycerol + H+  (cytosol)
   Genes: WP_000487654.1 or BE64_RS03885

172. Glycerophosphodiester phosphodiesterase (Glycerophosphoglycerol), EC 3.1.4.46
   Glycerophosphoglycerol + H2O → Glycerol 3-phosphate + Glycerol + H+  (cytosol)
   Genes: (BE64_RS06115 or WP_000073602.1 or WP_000768973.1) or BE64_RS11975

173. Lysophospholipase L1 (2-acylglycerophosphoglycerol, n-C14:0), EC 3.1.1.5
   1-Acyl-sn-glycero-3-phosphoglycerol (n-C14:0) + H2O → Glycerophosphoglycerol + H+ + tetradecanoate (n-C14:0)  (cytosol)
   Genes: BE64_RS03885 or WP_000487654.1

174. Lysophospholipase L1 (2-acylglycerophosphoglycerol, n-C14:1), EC 3.1.1.5
   1-Acyl-sn-glycero-3-phosphoglycerol (n-C14:1) + H2O → Glycerophosphoglycerol + H+ + tetradecenoate (n-C14:1)  (cytosol)
   Genes: WP_000487654.1 or BE64_RS03885

175. Lysophospholipase L1 (2-acylglycerophosphoglycerol, n-C16:0), EC 3.1.1.5
   1-Acyl-sn-glycero-3-phosphoglycerol (n-C16:0) + H2O → Glycerophosphoglycerol + H+ + Hexadecanoate (n-C16:0)  (cytosol)
   Genes: WP_000487654.1 or BE64_RS03885

176. Lysophospholipase L1 (2-acylglycerophosphoglycerol, n-C16:1), EC 3.1.1.5
   1-Acyl-sn-glycero-3-phosphoglycerol (n-C16:1) + H2O → Glycerophosphoglycerol + H+ + Hexadecenoate (n-C16:1)  (cytosol)
   Genes: BE64_RS03885 or WP_000487654.1

177. Lysophospholipase L1 (2-acylglycerophosphoglycerol, n-C18:0), EC 3.1.1.5
   1-Acyl-sn-glycero-3-phosphoglycerol (n-C18:0) + H2O → Glycerophosphoglycerol + H+ + octadecanoate (n-C18:0)  (cytosol)
   Genes: BE64_RS03885 or WP_000487654.1

178. Lysophospholipase L1 (2-acylglycerophosphoglycerol, n-C18:1), EC 3.1.1.5
   1-Acyl-sn-glycero-3-phosphoglycerol (n-C18:1) + H2O → Glycerophosphoglycerol + H+ + octadecenoate (n-C18:1)  (cytosol)
   Genes: BE64_RS03885 or WP_000487654.1

179. Lysophospholipase L2 (2-acylglycerophosphotidate, n-C12:0), EC 3.1.1.5
   2-dodecanoyl-sn-glycerol 3-phosphate + H2O → laurate + Glycerol 3-phosphate + 2 H+  (cytosol)
   Genes: WP_000487654.1 or BE64_RS03885

180. Lysophospholipase L2 (2-acylglycerophosphotidate, n-C14:0), EC 3.1.1.5
   2-tetradecanoyl-sn-glycerol 3-phosphate + H2O → Glycerol 3-phosphate + 2 H+ + tetradecanoate (n-C14:0)  (cytosol)
   Genes: WP_000487654.1 or BE64_RS03885

181. Lysophospholipase L2 (2-acylglycerophosphotidate, n-C14:1), EC 3.1.1.5
   2-tetradec-7-enoyl-sn-glycerol 3-phosphate + H2O → Glycerol 3-phosphate + 2 H+ + tetradecenoate (n-C14:1)  (cytosol)
   Genes: WP_000487654.1 or BE64_RS03885

182. Lysophospholipase L2 (2-acylglycerophosphotidate, n-C16:0), EC 3.1.1.5
   2-hexadecanoyl-sn-glycerol 3-phosphate + H2O → Glycerol 3-phosphate + 2 H+ + Hexadecanoate (n-C16:0)  (cytosol)
   Genes: WP_000487654.1 or BE64_RS03885

183. Lysophospholipase L2 (2-acylglycerophosphotidate, n-C16:1), EC 3.1.1.5
   2-hexadec-9-enoyl-sn-glycerol 3-phosphate + H2O → Glycerol 3-phosphate + 2 H+ + Hexadecenoate (n-C16:1)  (cytosol)
   Genes: WP_000487654.1 or BE64_RS03885

184. Lysophospholipase L2 (2-acylglycerophosphotidate, n-C18:0), EC 3.1.1.5
   2-octadecanoyl-sn-glycerol 3-phosphate + H2O → Glycerol 3-phosphate + 2 H+ + octadecanoate (n-C18:0)  (cytosol)
   Genes: BE64_RS03885 or WP_000487654.1

185. Lysophospholipase L2 (2-acylglycerophosphotidate, n-C18:1), EC 3.1.1.5
   2-octadec-11-enoyl-sn-glycerol 3-phosphate + H2O → Glycerol 3-phosphate + 2 H+ + octadecenoate (n-C18:1)  (cytosol)
   Genes: BE64_RS03885 or WP_000487654.1

186. Lysophospholipase L2 (2-acylglycerophosphoethanolamine, n-C12:0), EC 3.1.1.5
   2-Acyl-sn-glycero-3-phosphoethanolamine (n-C12:0) + H2O → laurate + sn-Glycero-3-phosphoethanolamine + H+  (cytosol)
   Genes: BE64_RS03885 or WP_000487654.1

187. Lysophospholipase L2 (2-acylglycerophosphoethanolamine, n-C14:0), EC 3.1.1.5
   2-Acyl-sn-glycero-3-phosphoethanolamine (n-C14:0) + H2O → sn-Glycero-3-phosphoethanolamine + H+ + tetradecanoate (n-C14:0)  (cytosol)
   Genes: BE64_RS03885 or WP_000487654.1

188. Lysophospholipase L2 (2-acylglycerophosphoethanolamine, n-C14:1), EC 3.1.1.5
   2-Acyl-sn-glycero-3-phosphoethanolamine (n-C14:1) + H2O → sn-Glycero-3-phosphoethanolamine + H+ + tetradecenoate (n-C14:1)  (cytosol)
   Genes: BE64_RS03885 or WP_000487654.1

189. Lysophospholipase L2 (2-acylglycerophosphoethanolamine, n-C16:0), EC 3.1.1.5
   2-Acyl-sn-glycero-3-phosphoethanolamine (n-C16:0) + H2O → sn-Glycero-3-phosphoethanolamine + H+ + Hexadecanoate (n-C16:0)  (cytosol)
   Genes: BE64_RS03885 or WP_000487654.1

190. Lysophospholipase L2 (2-acylglycerophosphoethanolamine, n-C16:1), EC 3.1.1.5
   2-Acyl-sn-glycero-3-phosphoethanolamine (n-C16:1) + H2O → sn-Glycero-3-phosphoethanolamine + H+ + Hexadecenoate (n-C16:1)  (cytosol)
   Genes: WP_000487654.1 or BE64_RS03885

191. Lysophospholipase L2 (2-acylglycerophosphoethanolamine, n-C18:0), EC 3.1.1.5
   2-Acyl-sn-glycero-3-phosphoethanolamine (n-C18:0) + H2O → sn-Glycero-3-phosphoethanolamine + H+ + octadecanoate (n-C18:0)  (cytosol)
   Genes: WP_000487654.1 or BE64_RS03885

192. Lysophospholipase L2 (2-acylglycerophosphoethanolamine, n-C18:1), EC 3.1.1.5
   2-Acyl-sn-glycero-3-phosphoethanolamine (n-C18:1) + H2O → sn-Glycero-3-phosphoethanolamine + H+ + octadecenoate (n-C18:1)  (cytosol)
   Genes: WP_000487654.1 or BE64_RS03885

193. Lysophospholipase L2 (2-acylglycerophosphoglycerol, n-C12:0), EC 3.1.1.5
   2-Acyl-sn-glycero-3-phosphoglycerol (n-C12:0) + H2O → laurate + Glycerophosphoglycerol + H+  (cytosol)
   Genes: BE64_RS03885 or WP_000487654.1

194. Lysophospholipase L2 (2-acylglycerophosphoglycerol, n-C14:0), EC 3.1.1.5
   2-Acyl-sn-glycero-3-phosphoglycerol (n-C14:0) + H2O → Glycerophosphoglycerol + H+ + tetradecanoate (n-C14:0)  (cytosol)
   Genes: WP_000487654.1 or BE64_RS03885

195. Lysophospholipase L2 (2-acylglycerophosphoglycerol, n-C14:1), EC 3.1.1.5
   2-Acyl-sn-glycero-3-phosphoglycerol (n-C14:1) + H2O → Glycerophosphoglycerol + H+ + tetradecenoate (n-C14:1)  (cytosol)
   Genes: BE64_RS03885 or WP_000487654.1

196. Lysophospholipase L2 (2-acylglycerophosphoglycerol, n-C16:0), EC 3.1.1.5
   2-Acyl-sn-glycero-3-phosphoglycerol (n-C16:0) + H2O → Glycerophosphoglycerol + H+ + Hexadecanoate (n-C16:0)  (cytosol)
   Genes: WP_000487654.1 or BE64_RS03885

197. Lysophospholipase L2 (2-acylglycerophosphoglycerol, n-C16:1), EC 3.1.1.5
   2-Acyl-sn-glycero-3-phosphoglycerol (n-C16:1) + H2O → Glycerophosphoglycerol + H+ + Hexadecenoate (n-C16:1)  (cytosol)
   Genes: BE64_RS03885 or WP_000487654.1

198. Lysophospholipase L2 (2-acylglycerophosphoglycerol, n-C18:0), EC 3.1.1.5
   2-Acyl-sn-glycero-3-phosphoglycerol (n-C18:0) + H2O → Glycerophosphoglycerol + H+ + octadecanoate (n-C18:0)  (cytosol)
   Genes: WP_000487654.1 or BE64_RS03885

199. Lysophospholipase L2 (2-acylglycerophosphoglycerol, n-C18:1), EC 3.1.1.5
   2-Acyl-sn-glycero-3-phosphoglycerol (n-C18:1) + H2O → Glycerophosphoglycerol + H+ + octadecenoate (n-C18:1)  (cytosol)
   Genes: WP_000487654.1 or BE64_RS03885

200. Serine-phosphoethanolamine ethanolaminephosphohydrolase
   H2O + Serine phosphoethanolamine ⇌ O-phosphonatoethanaminium(1-) + H+ + L-serine  (cytosol)
   Genes: BE64_RS08085

201. Phosphoethanolamine Cytidyltransferase, EC 2.7.7.14
   CTP + O-phosphonatoethanaminium(1-) + H+ → CDP-ethanolamine(1-) + Diphosphate  (cytosol)
   Genes: BE64_RS21440

202. Alkyl Acylglycerol Phosphoethanolamine Transferase
   1-alkyl 2-acylglycerol + CDP-ethanolamine(1-) + H+ → 1-alkyl 2-acylglycerol 3-phosphoethanolamine + CMP + H2O  (cytosol)
   Genes: WP_000964131.1 or BE64_RS00295

203. S-Adenosyl-L-Methionine:Ethanolamine-Phosphate N-Methyltransferase, EC 2.1.1.103
   S-Adenosyl-L-methionine + O-phosphonatoethanaminium(1-) ⇌ N-methylethanolaminium phosphate(1-) + S-Adenosyl-L-homocysteine + H+  (cytosol)
   Genes: WP_000139068.1

204. CTP:N-methylethanolamine-phosphate cytidylyltransferase
   N-methylethanolaminium phosphate(1-) + CTP + H+ ⇌ CDP-N-methylethanolamine + Diphosphate  (cytosol)
   Genes: WP_000246138.1 or BE64_RS09535

Subsystem: Glycerophospholipid metabolism